A KEGG organism pathway
Organism: Caulobacter sp. NIBR1757 (Prokaryotes > Bacteria > Alphaproteobacteria > Caulobacter)
Derived from the reference map by orthology, which does not show that the pathway is active here.
Only part of this genome's gene assignments is listed here.

Reaction sequence 1
(1) GDP-mannose => GDP-4-dehydro-6-deoxy-D-mannose. GDP-mannose <=> GDP-4-dehydro-6-deoxy-D-mannose + H2O (R00888, EC 4.2.1.47). Catalysed by GDPmannose 4,6-dehydratase: gmd (AMEJIAPC_02992).
(2) GDP-4-dehydro-6-deoxy-D-mannose => GDP-L-fucose. GDP-L-fucose + NADP+ <=> GDP-4-dehydro-6-deoxy-D-mannose + NADPH + H+ (R05692, EC 1.1.1.271). Catalysed by GDP-L-fucose synthase: fcl (AMEJIAPC_02993).

Reaction sequence 2 (genes listed for only part of it)
(1) Sedoheptulose 7-phosphate => D-glycero-beta-D-manno-Heptose 7-phosphate. Reaction R05645.
(2) D-glycero-beta-D-manno-Heptose 7-phosphate => D-glycero-beta-D-manno-Heptose 1,7-bisphosphate. ATP + D-glycero-beta-D-manno-Heptose 7-phosphate <=> ADP + D-glycero-beta-D-manno-Heptose 1,7-bisphosphate (R05646, EC 2.7.1.167). Catalysed by D-beta-D-heptose 7-phosphate kinase / D-beta-D-heptose 1-phosphate adenosyltransferase: hldE (AMEJIAPC_01788).
(3) D-glycero-beta-D-manno-Heptose 1,7-bisphosphate => D-glycero-beta-D-manno-Heptose 1-phosphate. D-glycero-beta-D-manno-Heptose 1,7-bisphosphate + H2O <=> D-glycero-beta-D-manno-Heptose 1-phosphate + Orthophosphate (R05647, EC 3.1.3.82). Catalysed by D-glycero-D-manno-heptose 1,7-bisphosphate phosphatase: gmhB (AMEJIAPC_04055).
(4) D-glycero-beta-D-manno-Heptose 1-phosphate => ADP-D-glycero-beta-D-manno-heptose. ATP + D-glycero-beta-D-manno-Heptose 1-phosphate <=> Diphosphate + ADP-D-glycero-beta-D-manno-heptose (R05644, EC 2.7.7.70). Catalysed by D-beta-D-heptose 7-phosphate kinase / D-beta-D-heptose 1-phosphate adenosyltransferase: hldE.
(5) ADP-D-glycero-beta-D-manno-heptose <=> ADP-L-glycero-beta-D-manno-heptose (R05176, EC 5.1.3.20). Catalysed by ADP-L-glycero-D-manno-heptose 6-epimerase: hldD (AMEJIAPC_01789).

Reaction sequence 3 (genes listed for only part of it)
(1) D-Ribulose 5-phosphate <=> D-Arabinose 5-phosphate. D-Arabinose 5-phosphate <=> D-Ribulose 5-phosphate (R01530, EC 5.3.1.13). Catalysed by arabinose-5-phosphate isomerase: kdsD (AMEJIAPC_03068).
(2) D-Arabinose 5-phosphate => 3-Deoxy-D-manno-octulosonate 8-phosphate. 3-Deoxy-D-manno-octulosonate 8-phosphate + Orthophosphate <=> Phosphoenolpyruvate + D-Arabinose 5-phosphate + H2O (R03254, EC 2.5.1.55). Catalysed by 2-dehydro-3-deoxyphosphooctonate aldolase (KDO 8-P synthase): kdsA (AMEJIAPC_03457).
(3) 3-Deoxy-D-manno-octulosonate 8-phosphate => 3-Deoxy-D-manno-octulosonate. Reaction R03350.
(4) 3-Deoxy-D-manno-octulosonate => CMP-3-deoxy-D-manno-octulosonate. CTP + 3-Deoxy-D-manno-octulosonate <=> Diphosphate + CMP-3-deoxy-D-manno-octulosonate (R03351, EC 2.7.7.38). Catalysed by 3-deoxy-manno-octulosonate cytidylyltransferase (CMP-KDO synthetase): kdsB_2 (AMEJIAPC_03393).

Reaction sequence 4 (genes listed for only part of it)
(1) UDP-N-acetyl-alpha-D-glucosamine => UDP-N-acetyl-2-amino-2-deoxy-D-glucuronate. UDP-N-acetyl-alpha-D-glucosamine + 2 NAD+ + H2O <=> UDP-N-acetyl-2-amino-2-deoxy-D-glucuronate + 2 NADH + 2 H+ (R00421, EC 1.1.1.136). Catalysed by UDP-N-acetyl-D-glucosamine/UDP-N-acetyl-D-galactosamine dehydrogenase: wbpA (AMEJIAPC_04074).
(2) UDP-N-acetyl-2-amino-2-deoxy-D-glucuronate => UDP-2-acetamido-2-deoxy-alpha-D-ribo-hex-3-uluronate. UDP-N-acetyl-2-amino-2-deoxy-D-glucuronate + NAD+ <=> UDP-2-acetamido-2-deoxy-alpha-D-ribo-hex-3-uluronate + NADH + H+ (R10140, EC 1.1.1.335). Catalysed by UDP-N-acetyl-2-amino-2-deoxyglucuronate dehydrogenase: wbpB (AMEJIAPC_02971).
(3) UDP-2-acetamido-2-deoxy-alpha-D-ribo-hex-3-uluronate => UDP-2-acetamido-3-amino-2,3-dideoxy-alpha-D-glucuronate. UDP-2-acetamido-2-deoxy-alpha-D-ribo-hex-3-uluronate + L-Glutamate <=> UDP-2-acetamido-3-amino-2,3-dideoxy-alpha-D-glucuronate + 2-Oxoglutarate (R10141, EC 2.6.1.98). Catalysed by UDP-2-acetamido-2-deoxy-ribo-hexuluronate aminotransferase: wbpE (AMEJIAPC_04050).
(4) UDP-2-acetamido-3-amino-2,3-dideoxy-alpha-D-glucuronate => UDP-2,3-diacetamido-2,3-dideoxy-alpha-D-glucuronate. Reaction R10100.
(5) UDP-2,3-diacetamido-2,3-dideoxy-alpha-D-glucuronate => UDP-2,3-diacetamido-2,3-dideoxy-alpha-D-mannuronate. Reaction R09600.

Further reactions
* UDP-N-acetyl-alpha-D-glucosamine => UDP-2-acetamido-2,6-dideoxy-beta-L-arabino-hexos-4-ulose. UDP-N-acetyl-alpha-D-glucosamine <=> UDP-2-acetamido-2,6-dideoxy-beta-L-arabino-hexos-4-ulose + H2O (R09697, EC 4.2.1.115). Catalysed by UDP-N-acetylglucosamine 4,6-dehydratase: pseB (AMEJIAPC_04090).
* UDP-glucose => UDP-glucuronate. UDP-glucose + H2O + 2 NAD+ <=> UDP-glucuronate + 2 NADH + 2 H+ (R00286, EC 1.1.1.22). Catalysed by UDPglucose 6-dehydrogenase: rkpK (AMEJIAPC_03072).
* D-glycero-alpha-D-manno-Heptose 1,7-bisphosphate => D-glycero-alpha-D-manno-Heptose 1-phosphate. D-glycero-alpha-D-manno-Heptose 1,7-bisphosphate + H2O <=> D-glycero-alpha-D-manno-Heptose 1-phosphate + Orthophosphate (R09771, EC 3.1.3.83). Catalysed by D-glycero-D-manno-heptose 1,7-bisphosphate phosphatase: gmhB.
* UDP-N-acetyl-D-galactosamine => UDP-N-acetyl-D-galactosaminuronic acid. UDP-N-acetyl-D-galactosamine + 2 NAD+ + H2O <=> UDP-N-acetyl-D-galactosaminuronic acid + 2 NADH + 2 H+ (R06894, EC 1.1.1.-). Catalysed by UDP-N-acetyl-D-glucosamine/UDP-N-acetyl-D-galactosamine dehydrogenase: wbpA.
* GDP-4-dehydro-6-deoxy-D-mannose => GDP-4-amino-4,6-dideoxy-alpha-D-mannose. GDP-4-amino-4,6-dideoxy-alpha-D-mannose + 2-Oxoglutarate <=> GDP-4-dehydro-6-deoxy-D-mannose + L-Glutamate (R10460, EC 2.6.1.102). Catalysed by perosamine synthetase: per (AMEJIAPC_02974).
* UDP-N-acetyl-alpha-D-glucosamine <=> UDP-N-acetyl-D-mannosamine (R00420, EC 5.1.3.14). Catalysed by UDP-N-acetylglucosamine 2-epimerase (non-hydrolysing): mnaA (AMEJIAPC_03321).
* D-Glucose 1-phosphate <=> UDP-glucose. UTP + D-Glucose 1-phosphate <=> Diphosphate + UDP-glucose (R00289, EC 2.7.7.9). Catalysed by UTP--glucose-1-phosphate uridylyltransferase: gtaB (AMEJIAPC_03080).
* N-Acetyl-alpha-D-glucosamine 1-phosphate => UDP-N-acetyl-alpha-D-glucosamine. UTP + N-Acetyl-alpha-D-glucosamine 1-phosphate <=> Diphosphate + UDP-N-acetyl-alpha-D-glucosamine (R00416, EC 2.7.7.23). Catalysed by bifunctional UDP-N-acetylglucosamine pyrophosphorylase / glucosamine-1-phosphate N-acetyltransferase: glmU (AMEJIAPC_02652).

Name of this pathway: O-Antigen nucleotide sugar biosynthesis - Caulobacter sp. NIBR1757
KEGG pathway caub00541
Class: Metabolism > Glycan biosynthesis and metabolism

Modules complete in this genome
* GDP-L-Fuc biosynthesis, GDP-Man => GDP-L-Fuc (M01016)
